Amino sugar and nucleotide sugar metabolism in Campylobacter jejuni subsp. jejuni NCTC 11168 = ATCC 700819
Subsystem of 192222.6 (emmamglass/ProbioticsAndWomensHealth), a genome-scale metabolic model of Campylobacter jejuni subsp. jejuni NCTC 11168 = ATCC 700819. It holds 19 reactions and 19 genes.
The model file names no subsystems; reactions are grouped by the subsystem or pathway that their identifiers have in BiGG, VMH, KEGG or MetaCyc, so a group may be only a fragment of its pathway.
Identifiers like cje:Cj1313 are KEGG genes, often of other species, which seem to stand in for this genome's matching genes.

reaction | equation | compartment | EC | gene rule | PMID
rxn16683_c: acetyl-CoA:UDP-4-amino-4,6-dideoxy-N-acetyl-beta-L-altrosamine 4-N-acetyltransferase | Acetyl-CoA + UDP-2-acetamido-4-amino-2,4,6-trideoxy-beta-L-altrose => UDP-2,4-bis(acetamido)-2,4,6-trideoxy-beta-L-altropyranose + CoA + H+ | cytosol | 2.3.1.-, 2.3.1.202 | cje:Cj1313 | -
rxn16675_c: UDP-2,4-bis(acetamido)-2,4,6-trideoxy-beta-L-altropyranose hydrolase | UDP-2,4-bis(acetamido)-2,4,6-trideoxy-beta-L-altropyranose + H2O <=> 2,4-Bis(acetamido)-2,4,6-trideoxy-beta-L-altropyranose + UDP | cytosol | 3.6.1.57 | cje:Cj1312 | -
rxn16682_c: phosphoenolpyruvate:2,4-bis(acetylamino)-2,4,6-trideoxy-beta-L-altropyranose transferase (phosphate-hydrolysing, 2,7-acetylamino-transfering, 2-carboxy-2-oxoethyl-forming) | H2O + Phosphoenolpyruvate + 2,4-Bis(acetamido)-2,4,6-trideoxy-beta-L-altropyranose => 5,7-Bis(acetylamino)-3,5,7,9-tetradeoxy-L-glycero-alpha-L-manno-2-nonulopyranosonic acid + Phosphate | cytosol | 2.5.1.97 | cje:Cj1317 | -
rxn16684_c: CTP:pseudaminate cytidylyltransferase | 5,7-Bis(acetylamino)-3,5,7,9-tetradeoxy-L-glycero-alpha-L-manno-2-nonulopyranosonic acid + CTP => CMP-5,7-diacetamido-3,5,7,9-tetradeoxy-L-glycero-alpha-L-manno-non-2-ulopyranosonate + PPi + H+ | cytosol | 2.7.7.81 | cje:Cj1311 | -
rxn15005_c: chitobiose N-acetylglucosaminohydrolase | Chitobiose + H2O <=> 2 N-Acetyl-beta-D-glucosamine | cytosol | 3.2.1.52 | gdj:Gdia_1396 | -
rxn02285_c: UDP-N-acetylmuramate:NADP+ oxidoreductase | UDP-MurNAc + NADP <=> UDP-N-acetylglucosamine enolpyruvate + NADPH + H+ | cytosol | 1.1.1.158, 1.3.1.98 | cje:Cj1676 | -
rxn02284_c: UDP-N-acetylmuramate:NADP+ oxidoreductase | UDP-MurNAc + NAD <=> NADH + H+ + UDP-N-acetylglucosamine enolpyruvate | cytosol | 1.1.1.158, 1.3.1.98 | cje:Cj1676 | -
rxn02943_c: Ctp:N-Glycoloylneuraminate Cytidylyltransferase | NeuNGc + CTP => CMP-NeuNGc + PPi + H+ | cytosol | 2.7.7.43 | cje:Cj1143 | -
rxn15255_c: phosphoenolpyruvate:N-acetyl-D-mannosamine C-(1-carboxyvinyl)transferase (phosphate-hydrolysing, 2-carboxy-2-oxoethyl-forming) | N-Acetyl-D-mannosamine + H2O + Phosphoenolpyruvate => Phosphate + 5-acetamido-3,5-dideoxy-D-glycero-beta-D-galacto-non-2-ulopyranosonate | cytosol | 2.5.1.56 | esl:O3K_09230 or cje:Cj1141 | -
rxn15146_c: CTP:N-acetylneuraminate cytidylyltransferase | 5-acetamido-3,5-dideoxy-D-glycero-beta-D-galacto-non-2-ulopyranosonate + CTP => CMP-N-acetylneuraminate + PPi + H+ | cytosol | 2.7.7.43 | cje:Cj1143 | -
rxn03064_c: Phosphoenolpyruvate:N-Acetyl-D-Mannosamine-6-Phosphate C-(1-Carboxyvinyl)Transferase (Phosphate-Hydrolysing, 2-Carboxy-2-Oxoethyl-Forming) | N-Acetylmannosamine 6-phosphate + H2O + Phosphoenolpyruvate => N-Acetylneuraminate 9-phosphate + Phosphate | cytosol | 2.5.1.56, 2.5.1.57 | esl:O3K_09230 or cje:Cj1141 | -
rxn32450_c: Phosphoglucosamine Mutase | D-Glucosamine phosphate <=> D-Glucosamine1-phosphate | cytosol | 5.4.2.10 | cje:Cj0360 | -
rxn30020_c: Glucosamine-1-Phosphate N-Acetyltransferase | Acetyl-CoA + D-Glucosamine1-phosphate => CoA + H+ + N-Acetyl-D-glucosamine1-phosphate | cytosol | 2.3.1.157 | cje:Cj0821 | -
rxn30068_c: Udp-N-Acetylglucosamine Diphosphorylase | N-Acetyl-D-glucosamine1-phosphate + UTP <=> PPi + UDP-N-acetylglucosamine | cytosol | 2.7.7.23 | cje:Cj0821 | -
rxn16543_c: Udp-N-Acetylglucosamine Hydro-Lyase (Inverting; Udp-2-Acetamido-2,6-Dideoxy-Beta-L-Arabino-Hexos-4-Ulose-Forming) | UDP-N-acetylglucosamine => UDP-2-acetamido-2,6-dideoxy-beta-L-arabino-4-hexulose + H2O | cytosol | 4.2.1.115 | samy:DB32_004138 or cje:Cj1293 | -
rxn16666_c: Udp-4-Amino-4,6-Dideoxy-N-Acetyl-Beta-L-Altrosamine:2-Oxoglutarate Aminotransferase | UDP-2-acetamido-4-amino-2,4,6-trideoxy-beta-L-altrose + 2-Oxoglutarate <=> UDP-2-acetamido-2,6-dideoxy-beta-L-arabino-4-hexulose + L-Glutamate | cytosol | 2.6.1.92 | psyt:DSAG12_01861 or cje:Cj1294 | -
rxn07474_c: rxn07474 | UDP-L-Ara4O + L-Glutamate <=> UDP-L-Ara4N + 2-Oxoglutarate | cytosol | 2.6.1.87, 2.6.1.92 | arg:QT11_C0001G0506 or hpak:JT17_03390 | -
rxn00461_c: Phosphoenolpyruvate:Udp-N-Acetyl-D-Glucosamine 1-Carboxyvinyl-Transferase | UDP-N-acetylglucosamine + Phosphoenolpyruvate => UDP-N-acetylglucosamine enolpyruvate + Phosphate | cytosol | 2.5.1.7 | cje:Cj0858c | -
rxn00297_c: UDP-N-acetyl-D-glucosamine 2-epimerase | UDP-N-acetylglucosamine <=> UDP-N-acetyl-D-mannosamine | cytosol | 5.1.3.14 | gka:GK3126 | -

Genes: arg:QT11_C0001G0506, hpak:JT17_03390, psyt:DSAG12_01861, cje:Cj1294, cje:Cj1311, cje:Cj1313, gdj:Gdia_1396, cje:Cj1676, samy:DB32_004138, cje:Cj1293, cje:Cj1143, cje:Cj0858c, esl:O3K_09230, cje:Cj1141, gka:GK3126, cje:Cj0360, cje:Cj0821, cje:Cj1312, cje:Cj1317